One subsystem of SRR9274583.asm1 (Gibbons-Lab/2021_microbiome_course_data), a genome-scale metabolic model of an organism or community that the file does not name: 30 reactions and 17 genes.
The model file names no subsystems; reactions are grouped by the subsystem or pathway that their identifiers have in BiGG, VMH, KEGG or MetaCyc, so a group may be only a fragment of its pathway.

1. Acireductone dioxygenase, EC 1.13.11.54
   1,2-Dihydroxy-5-(methylthio)pent-1-en-3-one + O2 -> 4-Methylthio-2-oxobutanoate + Formate + H+  (cytosol)

2. Methionine transaminase, EC 2.6.1.5, 2.6.1.57
   4-Methylthio-2-oxobutanoate + L-Glutamate <-> 2-Oxoglutarate + H+ + L-Methionine  (cytosol)
   Genes: k141_36_128

3. Methionine adenosyltransferase, EC 2.5.1.6
   ATP + H2O + L-Methionine -> S-Adenosyl-L-methionine + Phosphate + Diphosphate  (cytosol)
   Genes: k141_74_238

4. Cytosine 5 methyltransferase, EC 2.1.1.37
   S-Adenosyl-L-methionine + Cytosine <-> 5-Methylcytosine + S-Adenosyl-L-homocysteine + H+  (cytosol)
   Genes: k141_48_115

5. S-adenosylhomocysteine nucleosidase, EC 3.2.2.9
   S-Adenosyl-L-homocysteine + H2O -> Adenine + S-Ribosyl-L-homocysteine  (cytosol)
   Genes: k141_19_92 or k141_36_189

6. S-ribosylhomocysteine cleavage enzyme, EC 4.4.1.21
   S-Ribosyl-L-homocysteine -> 4,5-dihydroxy-2,3-pentanedione + L-Homocysteine  (cytosol)
   Genes: k141_19_97

7. 4,5-dihydroxy-2,3-pentanedione cyclization (spontaneous)
   4,5-dihydroxy-2,3-pentanedione -> (2R,4S)-2-methyl-2,4-dihydroxydihydrofuran-3-one  (cytosol)
   Genes: none (spontaneous)

8. (2R,4S)-2-methyl-2,3,3,4-tetrahydroxytetrahydrofuran synthesis (spontaneous)
   H2O + (2R,4S)-2-methyl-2,4-dihydroxydihydrofuran-3-one -> (2R,4S)-2-methyl-2,3,3,4-tetrahydroxytetrahydrofuran  (cytosol)
   Genes: none (spontaneous)

9. Adenosylhomocysteinase, EC 3.3.1.1
   S-Adenosyl-L-homocysteine + H2O <-> Adenosine + L-Homocysteine  (cytosol)

10. Cystathionine beta synthase, EC 4.2.1.22
   L-Homocysteine + L-Serine -> L-Cystathionine + H2O  (cytosol)
   Genes: k141_19_100

11. Cystathionine g lyase, EC 4.4.1.1
   L-Cystathionine + H2O -> 2-Oxobutanoate + L-Cysteine + Ammonium  (cytosol)
   Genes: k141_19_99 or k141_39_21

12. Metb1 (rev), EC 2.5.1.48
   O Acetyl L homoserine + L-Cysteine <-> Acetate + L-Cystathionine + H+  (cytosol)
   Genes: k141_19_99 or k141_39_21

13. HCYSS2
   Acetate + H+ + L-Homocysteine + Sulfite + Oxidized thioredoxin -> O Acetyl L homoserine + Reduced thioredoxin + Thiosulfate  (cytosol)
   Genes: k141_61_27

14. O acetylhomoserine  thiol  lyase, EC 2.5.1.49
   O Acetyl L homoserine + Methanethiol -> Acetate + H+ + L-Methionine  (cytosol)
   Genes: k141_39_67 or k141_61_27

15. Methionine g lyase, EC 4.4.1.11
   H2O + L-Methionine -> 2-Oxobutanoate + Methanethiol + Ammonium  (cytosol)
   Genes: k141_19_99 or k141_61_27

16. Methionine oxidation (spontaneous)
   Hydrogen peroxide + L-Methionine -> H2O + L-Methionine Sulfoxide  (cytosol)
   Genes: none (spontaneous)

17. L-methionine-S-oxide reductase, EC 1.8.4.13, 1.8.4.14
   L-Methionine Sulfoxide + Reduced thioredoxin -> H2O + L-Methionine + Oxidized thioredoxin  (cytosol)
   Genes: k141_63_32

18. MS_1
   L-Homocysteine + 5 Methyltetrahydropteroyltri L glutamate C25H36N8O12 <-> Tetrahydropteroyltri L glutamate C24H34N8O12 + L-Methionine  (cytosol)

19. O acetylhomoserine  thiol  lyase, EC 2.5.1.49
   O Acetyl L homoserine + Hydrogen sulfide -> Acetate + H+ + L-Homocysteine  (cytosol)
   Genes: k141_19_99 or k141_39_67 or k141_61_27

20. Homocysteine S-methyltransferase, EC 2.1.1.10
   S-Adenosyl-L-methionine + L-Homocysteine -> S-Adenosyl-L-homocysteine + H+ + L-Methionine  (cytosol)
   Genes: k141_74_162

21. Methionine synthase, EC 2.1.1.13
   5-Methyltetrahydrofolate + L-Homocysteine -> H+ + L-Methionine + 5,6,7,8-Tetrahydrofolate  (cytosol)
   Genes: k141_55_4

22. 5 methyltetrahydropteroyltriglutamate homocysteine S methyltransferase, EC 2.1.1.14
   L-Homocysteine + 5 Methyltetrahydropteroyltri L glutamate C25H36N8O12 -> Tetrahydropteroyltri L glutamate C24H34N8O12 + L-Methionine  (cytosol)
   Genes: k141_55_4

23. O succinylhomoserine lyase  H2S, EC 2.5.1.-, 2.5.1.48
   Hydrogen sulfide + O-Succinyl-L-homoserine <-> L-Homocysteine + Succinate + H+  (cytosol)
   Genes: k141_19_99 or k141_39_21

24. O-succinylhomoserine lyase (H2S), EC 2.5.1.-, 2.5.1.48
   Hydrogen sulfide + O-Succinyl-L-homoserine <-> H+ + L-Homocysteine + Succinate  (cytosol)
   Genes: k141_19_99 or k141_39_20 or k141_61_27

25. L-methionine-R-sulfoxide reductase, EC 1.8.4.14
   L-methionine-R-sulfoxide + Reduced thioredoxin -> H2O + L-Methionine + Oxidized thioredoxin  (cytosol)
   Genes: k141_63_32

26. Cystathionine b-lyase, EC 4.4.1.8
   L-Cystathionine + H2O -> L-Homocysteine + Ammonium + Pyruvate  (cytosol)
   Genes: k141_19_99 or k141_39_21 or k141_61_38

27. O-succinylhomoserine lyase (L-cysteine), EC 2.5.1.48
   L-Cysteine + O-Succinyl-L-homoserine -> L-Cystathionine + H+ + Succinate  (cytosol)
   Genes: k141_19_99 or k141_39_21 or k141_39_67 or k141_61_27

28. Homoserine O trans acetylase, EC 2.3.1.31
   Acetyl-CoA + L-Homoserine -> O Acetyl L homoserine + CoA  (cytosol)
   Genes: k141_36_144 or k141_61_27

29. Homoserine O-succinyltransferase, EC 2.3.1.46
   L-Homoserine + Succinyl-CoA -> CoA + O-Succinyl-L-homoserine  (cytosol)
   Genes: k141_36_144

30. O succinylhomoserine lyase  elimination   reversible, EC 2.5.1.48, 4.2.99.9
   H2O + O-Succinyl-L-homoserine -> 2-Oxobutanoate + H+ + Ammonium + Succinate  (cytosol)
   Genes: k141_19_99 or k141_39_21

Genes: k141_19_92, k141_36_189, k141_39_67, k141_61_27, k141_19_99, k141_36_128, k141_39_21, k141_61_38, k141_19_100, k141_48_115, k141_74_162, k141_36_144, k141_74_238, k141_55_4, k141_63_32, k141_19_97, k141_39_20

Subsystem: Methionine Metabolism